Peptide metabolism in Escherichia fergusonii B253
Subsystem of AGORA2 Escherichia fergusonii B253, a genome-scale metabolic model of Escherichia fergusonii B253, version 2.01. It holds 18 reactions and 6 genes.

1. Hydrolysis of L-alanyl-L-aspartate (ALAASP1c), EC 3.4.11.23
   L-alanyl-L-aspartate + H2O <-> L-alanine + L-aspartate  (cytosol)
   Genes: ERIG_RS08490 or ERIG_RS06870 or ERIG_RS09715 or ERIG_RS11450 or ERIG_RS19720 or ERIG_RS09130

2. Hydrolysis of L-alanyl-L-glutamine (ALAGLN1c), EC 3.4.11.23
   L-alanyl-L-glutamine + H2O <-> L-alanine + L-glutamine  (cytosol)
   Genes: ERIG_RS08490 or ERIG_RS06870 or ERIG_RS09715 or ERIG_RS11450 or ERIG_RS19720 or ERIG_RS09130

3. Hydrolysis of L-alanyl-L-glutamate (ALAGLU1c), EC 3.4.11.23
   L-alanyl-L-glutamate + H2O <-> L-alanine + L-glutamate  (cytosol)
   Genes: ERIG_RS08490 or ERIG_RS06870 or ERIG_RS09715 or ERIG_RS11450 or ERIG_RS19720 or ERIG_RS09130

4. Hydrolysis of L-alanylglycine (ALAGLY1c), EC 3.4.11.23
   L-alanylglycine + H2O <-> L-alanine + Glycine  (cytosol)
   Genes: ERIG_RS08490 or ERIG_RS06870 or ERIG_RS09715 or ERIG_RS11450 or ERIG_RS19720 or ERIG_RS09130

5. Hydrolysis of L-alanyl-L-histidine (ALAHIS1c), EC 3.4.11.23
   L-alanyl-L-histidine + H2O <-> L-alanine + L-histidine  (cytosol)
   Genes: ERIG_RS08490 or ERIG_RS06870 or ERIG_RS09715 or ERIG_RS11450 or ERIG_RS19720 or ERIG_RS09130

6. Hydrolysis of L-alanyl-L-leucine (ALALEU1c), EC 3.4.11.23
   L-alanyl-L-leucine + H2O <-> L-alanine + L-leucine  (cytosol)
   Genes: ERIG_RS08490 or ERIG_RS06870 or ERIG_RS09715 or ERIG_RS11450 or ERIG_RS19720 or ERIG_RS09130

7. Hydrolysis of L-alanyl-L-threonine (ALATHR1c), EC 3.4.11.23
   L-alanyl-L-threonine + H2O <-> L-alanine + L-threonine  (cytosol)
   Genes: ERIG_RS08490 or ERIG_RS06870 or ERIG_RS09715 or ERIG_RS11450 or ERIG_RS19720 or ERIG_RS09130

8. Hydrolysis of L-methionyl-L-alanine (METALA1c), EC 3.4.11.23
   H2O + L-methionyl-L-alanine <-> L-alanine + L-methionine  (cytosol)
   Genes: ERIG_RS08490 or ERIG_RS06870 or ERIG_RS09715 or ERIG_RS11450 or ERIG_RS19720 or ERIG_RS09130

9. Hydrolysis of Glycyl-L-methionine (GLYMET1c), EC 3.4.11.23
   Glycyl-L-methionine + H2O <-> Glycine + L-methionine  (cytosol)
   Genes: ERIG_RS08490 or ERIG_RS06870 or ERIG_RS09715 or ERIG_RS11450 or ERIG_RS19720 or ERIG_RS09130

10. Hydrolysis of Glycyl-L-asparagine (GLYASN1c), EC 3.4.11.23
   Glycyl-L-asparagine + H2O <-> L-asparagine + Glycine  (cytosol)
   Genes: ERIG_RS08490 or ERIG_RS06870 or ERIG_RS09715 or ERIG_RS11450 or ERIG_RS19720 or ERIG_RS09130

11. Hydrolysis of Glycyl-L-aspartate (GLYASP1c), EC 3.4.11.23
   Glycyl-L-aspartate + H2O <-> L-aspartate + Glycine  (cytosol)
   Genes: ERIG_RS08490 or ERIG_RS06870 or ERIG_RS09715 or ERIG_RS11450 or ERIG_RS19720 or ERIG_RS09130

12. Hydrolysis of Glycyl-L-glutamine (GLYGLN1c), EC 3.4.11.23
   Glycyl-L-glutamine + H2O <-> L-glutamine + Glycine  (cytosol)
   Genes: ERIG_RS08490 or ERIG_RS06870 or ERIG_RS09715 or ERIG_RS11450 or ERIG_RS19720 or ERIG_RS09130

13. Hydrolysis of Glycyl-L-glutamate (GLYGLU1c), EC 3.4.11.23
   Glycyl-L-glutamate + H2O <-> L-glutamate + Glycine  (cytosol)
   Genes: ERIG_RS08490 or ERIG_RS06870 or ERIG_RS09715 or ERIG_RS11450 or ERIG_RS19720 or ERIG_RS09130

14. Hydrolysis of Glycylleucine (GLYLEUHYDROc), EC 3.4.11.2
   Glycylleucine + H2O <-> Glycine + L-leucine  (cytosol)
   Genes: ERIG_RS08490 or ERIG_RS06870 or ERIG_RS09715 or ERIG_RS11450 or ERIG_RS19720 or ERIG_RS09130

15. Hydrolysis of Glycylphenylalanine (GLYPHEHYc), EC 3.4.11.2
   Glycylphenylalanine + H2O <-> Glycine + L-phenylalanine  (cytosol)
   Genes: ERIG_RS08490 or ERIG_RS06870 or ERIG_RS09715 or ERIG_RS11450 or ERIG_RS19720 or ERIG_RS09130

16. Hydrolysis of Prolylglycine (GLYPROPRO1c), EC 3.4.13.18
   Glycylproline + H2O <-> Glycine + L-proline  (cytosol)
   Genes: ERIG_RS08490 or ERIG_RS06870 or ERIG_RS09715 or ERIG_RS11450 or ERIG_RS19720 or ERIG_RS09130

17. Hydrolysis of Glycyl-L-tyrosine (GLYTYR1c), EC 3.4.11.23
   Glycyl-L-tyrosine + H2O <-> Glycine + L-tyrosine  (cytosol)
   Genes: ERIG_RS08490 or ERIG_RS06870 or ERIG_RS09715 or ERIG_RS11450 or ERIG_RS19720 or ERIG_RS09130

18. Gly-Cys aminopeptidase (AMPTASEGC)
   Gly-Cys + H2O -> L-cysteine + Glycine  (cytosol)
   Genes: ERIG_RS08490 or ERIG_RS06870 or ERIG_RS09715 or ERIG_RS11450 or ERIG_RS19720 or ERIG_RS09130